One subsystem of Achromobacter xylosoxidans GCA_001566985.1 (cristalzucsd/Achromobacter_xylosoxidans), a genome-scale metabolic model of Achromobacter xylosoxidans: 43 reactions and 34 genes.
The model file names no subsystems; reactions are grouped by the subsystem or pathway that their identifiers have in BiGG, VMH, KEGG or MetaCyc, so a group may be only a fragment of its pathway.

1. Acyl-CoA dehydrogenase (octadecanoyl-CoA)
   Stearoyl-CoA (n-C18:0CoA) + FAD ⇌ FADH2 + Trans-Octadec-2-enoyl-CoA  (cytoplasm)
   Genes: G_KXJ66714__46__1

2. 3-hydroxyacyl-CoA dehydratase (3-hydroxyoctadecanoyl-CoA), EC 4.2.1.134, 4.2.1.17
   (S)-3-Hydroxyoctadecanoyl-CoA ⇌ Trans-Octadec-2-enoyl-CoA + H2O  (cytoplasm)
   Genes: G_KXJ66172__46__1 or G_KXJ66171__46__1 or G_KXJ63470__46__1 or G_KXJ64785__46__1 or G_KXJ64800__46__1 or G_KXJ65944__46__1 or G_KXJ64174__46__1 or G_KXJ65803__46__1 or G_KXJ66716__46__1 or G_KXJ62688__46__1

3. 3-cis-2-trans-enoyl-CoA isomerase, EC 5.3.3.8
   Octadecenoyl-CoA (n-C18:1CoA) ⇌ Trans-Octadec-2-enoyl-CoA  (cytoplasm)
   Genes: G_KXJ66716__46__1

4. Acyl-CoA dehydrogenase (dodecanoyl-CoA), EC 1.3.99.3, 1.3.99.-, 1.3.3.6, 1.3.8.8, 1.3.8.7
   Dodecanoyl-CoA (n-C12:0CoA) + FAD ⇌ FADH2 + Trans-Dodec-2-enoyl-CoA  (cytoplasm)
   Genes: G_KXJ64798__46__1 or G_KXJ64176__46__1 or G_KXJ66646__46__1

5. 3-hydroxyacyl-CoA dehydratase (3-hydroxydodecanoyl-CoA), EC 4.2.1.17, 4.2.1.74
   (S)-3-Hydroxydodecanoyl-CoA ⇌ H2O + Trans-Dodec-2-enoyl-CoA  (cytoplasm)
   Genes: G_KXJ66172__46__1 or G_KXJ66171__46__1 or G_KXJ63470__46__1 or G_KXJ64785__46__1 or G_KXJ64800__46__1 or G_KXJ65944__46__1 or G_KXJ64174__46__1 or G_KXJ65803__46__1 or G_KXJ66716__46__1 or G_KXJ62688__46__1

6. Acyl-CoA dehydrogenase (octanoyl-CoA), EC 1.3.99.3, 1.3.99.-, 1.3.3.6, 1.3.8.8, 1.3.8.7
   Octanoyl-CoA (n-C8:0CoA) + FAD ⇌ FADH2 + Trans-Oct-2-enoyl-CoA  (cytoplasm)
   Genes: G_KXJ64798__46__1 or G_KXJ64176__46__1 or G_KXJ66646__46__1

7. 3-hydroxyacyl-CoA dehydratase (3-hydroxyoctanoyl-CoA), EC 4.2.1.17, 4.2.1.74
   (S)-3-Hydroxyoctanoyl-CoA ⇌ H2O + Trans-Oct-2-enoyl-CoA  (cytoplasm)
   Genes: G_KXJ66172__46__1 or G_KXJ66171__46__1 or G_KXJ66171__46__1 or G_KXJ63470__46__1 or G_KXJ63470__46__1 or G_KXJ63470__46__1 or G_KXJ65944__46__1 or G_KXJ65944__46__1 or G_KXJ64174__46__1 or G_KXJ65803__46__1 or G_KXJ65803__46__1 or G_KXJ66716__46__1 or G_KXJ66718__46__1 or G_KXJ62688__46__1

8. Acyl-CoA dehydrogenase (hexanoyl-CoA), EC 1.3.99.3
   Hexanoyl-CoA (n-C6:0CoA) + FAD ⇌ FADH2 + Trans-Hex-2-enoyl-CoA  (cytoplasm)
   Genes: G_KXJ66714__46__1

9. 3-hydroxyacyl-CoA dehydratase (3-hydroxyhexanoyl-CoA), EC 4.2.1.17, 4.2.1.74
   (S)-3-Hydroxyhexanoyl-CoA ⇌ Trans-Hex-2-enoyl-CoA + H2O  (cytoplasm)
   Genes: G_KXJ66172__46__1 or G_KXJ66171__46__1 or G_KXJ66171__46__1 or G_KXJ63470__46__1 or G_KXJ63470__46__1 or G_KXJ63470__46__1 or G_KXJ65944__46__1 or G_KXJ65944__46__1 or G_KXJ64174__46__1 or G_KXJ65803__46__1 or G_KXJ65803__46__1 or G_KXJ66716__46__1 or G_KXJ66718__46__1 or G_KXJ62688__46__1

10. Acyl-CoA dehydrogenase (decanoyl-CoA), EC 1.3.99.3
   Decanoyl-CoA (n-C10:0CoA) + FAD ⇌ FADH2 + Trans-Dec-2-enoyl-CoA  (cytoplasm)
   Genes: G_KXJ66714__46__1

11. 3-hydroxyacyl-CoA dehydratase (3-hydroxydecanoyl-CoA), EC 4.2.1.17, 4.2.1.74
   (S)-3-Hydroxydecanoyl-CoA ⇌ Trans-Dec-2-enoyl-CoA + H2O  (cytoplasm)

12. Acyl-CoA dehydrogenase (tetradecanoyl-CoA), EC 1.3.99.3, 1.3.8.9, 1.3.99.-, 1.3.3.6, 1.3.8.8, 1.3.8.7
   Tetradecanoyl-CoA (n-C14:0CoA) + FAD ⇌ FADH2 + Trans-Tetradec-2-enoyl-CoA  (cytoplasm)
   Genes: G_KXJ64798__46__1 or G_KXJ64176__46__1 or G_KXJ66646__46__1

13. 3-hydroxyacyl-CoA dehydratase (3-hydroxytetradecanoyl-CoA), EC 4.2.1.17, 4.2.1.74
   (S)-3-Hydroxytetradecanoyl-CoA ⇌ H2O + Trans-Tetradec-2-enoyl-CoA  (cytoplasm)

14. 3-cis-2-trans-enoyl-CoA isomerase, EC 5.3.3.8
   Tetradecenoyl-CoA (n-C14:1CoA) ⇌ Trans-Tetradec-2-enoyl-CoA  (cytoplasm)
   Genes: G_KXJ66716__46__1

15. 3-hydroxyacyl-CoA dehydrogenase (3-oxooctadecanoyl-CoA), peroxisomal, EC 1.1.1.35
   H+ + 3-Oxooctadecanoyl-CoA + NADH ⇌ (S)-3-Hydroxyoctadecanoyl-CoA + NAD+  (cytoplasm)
   Genes: G_KXJ66167__46__1 or G_KXJ64320__46__1 or G_KXJ66718__46__1 or G_KXJ62818__46__1

16. Acetyl-CoA acyltransferase (hexadecanoyl-CoA), (r)
   3-Oxooctadecanoyl-CoA + CoA ⇌ Acetyl-CoA + Palmitoyl-CoA (n-C16:0CoA)  (cytoplasm)
   Genes: G_KXJ66715__46__1 or G_KXJ64608__46__1

17. Acetyl-CoA carboxylase, EC 6.4.1.2
   Acetyl-CoA + ATP + Bicarbonate → H+ + ADP + Phosphate + Malonyl CoA  (cytoplasm)
   Genes: (G_KXJ65146__46__1 and G_KXJ66756__46__1) or G_KXJ63489__46__1

18. Malonyl-CoA-ACP transacylase, EC 2.3.1.85, 2.3.1.86, 2.3.1.0, 2.3.1.39, 2.3.1.-
   Malonyl CoA + Acyl carrier protein ⇌ Malonyl-[acyl-carrier protein] + CoA  (cytoplasm)
   Genes: G_KXJ65162__46__1

19. Beta-ketoacyl-ACP synthase, EC 2.3.1.180, 2.3.1.85, 2.3.1.86, 2.3.1.179, 2.3.1.-, 2.3.1.41
   H+ + Acetyl-ACP + Malonyl-[acyl-carrier protein] → Acetoacetyl-ACP + CO2 + Acyl carrier protein  (cytoplasm)
   Genes: G_KXJ65165__46__1

20. Acetyl-CoA ACP transacylase, EC 2.3.1.180, 2.3.1.85, 2.3.1.86, 2.3.1.179, 2.3.1.-, 2.3.1.38, 2.3.1.41
   Acetyl-CoA + Acyl carrier protein ⇌ Acetyl-ACP + CoA  (cytoplasm)
   Genes: G_KXJ65165__46__1 or G_KXJ65161__46__1 or G_KXJ62891__46__1

21. Malonyl-ACP decarboxylase, EC 4.1.1.87
   H+ + Malonyl-[acyl-carrier protein] → Acetyl-ACP + CO2  (cytoplasm)
   Genes: G_KXJ65165__46__1

22. Beta-ketoacyl-ACP synthase (2), EC 2.3.1.180
   H+ + Acetyl-CoA + Malonyl-[acyl-carrier protein] → Acetoacetyl-ACP + CoA + CO2  (cytoplasm)
   Genes: G_KXJ65161__46__1

23. Acetyl-CoA C-acyltransferase (tetradecanoyl-CoA) (r), EC 2.3.1.9, 2.3.1.16, 2.3.1.155
   Acetyl-CoA + Tetradecanoyl-CoA (n-C14:0CoA) ⇌ 3-Oxohexadecanoyl-CoA + CoA  (cytoplasm)
   Genes: G_KXJ66535__46__1 or G_KXJ64175__46__1 or G_KXJ66715__46__1 or G_KXJ66719__46__1 or G_KXJ66645__46__1 or G_KXJ64608__46__1

24. 3-hydroxyacyl-CoA dehydrogenase (3-oxohexadecanoyl-CoA), EC 1.1.1.35, 1.1.1.211
   3-Oxohexadecanoyl-CoA + H+ + NADH ⇌ NAD+ + (S)-3-Hydroxyhexadecanoyl-CoA  (cytoplasm)
   Genes: G_KXJ66167__46__1 or G_KXJ64320__46__1 or G_KXJ64174__46__1 or G_KXJ64174__46__1 or G_KXJ66718__46__1 or G_KXJ62818__46__1

25. 3-hydroxyacyl-CoA dehydratase (3-hydroxyhexadecanoyl-CoA), EC 4.2.1.17, 4.2.1.74
   (S)-3-Hydroxyhexadecanoyl-CoA ⇌ H2O + Trans-Hexadec-2-enoyl-CoA  (cytoplasm)
   Genes: G_KXJ66716__46__1

26. Acyl-CoA dehydrogenase (hexadecanoyl-CoA), EC 1.3.99.3, 1.3.8.9, 1.3.99.-, 1.3.3.6, 1.3.8.8, 1.3.8.7
   Palmitoyl-CoA (n-C16:0CoA) + FAD ⇌ FADH2 + Trans-Hexadec-2-enoyl-CoA  (cytoplasm)
   Genes: G_KXJ64798__46__1 or G_KXJ64176__46__1 or G_KXJ66646__46__1

27. 3-cis-2-trans-enoyl-CoA isomerase, EC 5.3.3.8
   Hexadecenoyl-CoA (n-C16:1CoA) ⇌ Trans-Hexadec-2-enoyl-CoA  (cytoplasm)
   Genes: G_KXJ66716__46__1

28. Acetyl-CoA C-acyltransferase (butanoyl-CoA) (r), EC 2.3.1.9, 2.3.1.16
   Acetyl-CoA + Butanoyl-CoA ⇌ 3-Oxohexanoyl-CoA + CoA  (cytoplasm)
   Genes: G_KXJ66535__46__1 or G_KXJ64175__46__1 or G_KXJ66715__46__1 or G_KXJ66719__46__1 or G_KXJ66645__46__1 or G_KXJ64608__46__1

29. 3-hydroxyacyl-CoA dehydrogenase (3-oxohexanoyl-CoA), EC 1.1.1.35, 1.1.1.211
   H+ + 3-Oxohexanoyl-CoA + NADH ⇌ NAD+ + (S)-3-Hydroxyhexanoyl-CoA  (cytoplasm)
   Genes: G_KXJ66167__46__1 or G_KXJ64320__46__1 or G_KXJ66718__46__1 or G_KXJ62818__46__1

30. Acetyl-CoA C-acyltransferase (hexanoyl-CoA) (r), EC 2.3.1.9
   Acetyl-CoA + Hexanoyl-CoA (n-C6:0CoA) ⇌ 3-Oxooctanoyl-CoA + CoA  (cytoplasm)
   Genes: G_KXJ64608__46__1

31. 3-hydroxyacyl-CoA dehydrogenase (3-oxooctanoyl-CoA), EC 1.1.1.35, 1.1.1.211
   H+ + 3-Oxooctanoyl-CoA + NADH ⇌ NAD+ + (S)-3-Hydroxyoctanoyl-CoA  (cytoplasm)
   Genes: G_KXJ66167__46__1 or G_KXJ64320__46__1 or G_KXJ64174__46__1 or G_KXJ66716__46__1 or G_KXJ66718__46__1 or G_KXJ62818__46__1

32. Acetyl-CoA C-acyltransferase (octanoyl-CoA) (r), EC 2.3.1.9, 2.3.1.16
   Acetyl-CoA + Octanoyl-CoA (n-C8:0CoA) ⇌ 3-Oxodecanoyl-CoA + CoA  (cytoplasm)
   Genes: G_KXJ66535__46__1 or G_KXJ64175__46__1 or G_KXJ66715__46__1 or G_KXJ66719__46__1 or G_KXJ66645__46__1 or G_KXJ64608__46__1

33. 3-hydroxyacyl-CoA dehydrogenase (3-oxodecanoyl-CoA), EC 1.1.1.35, 1.1.1.211
   H+ + 3-Oxodecanoyl-CoA + NADH ⇌ NAD+ + (S)-3-Hydroxydecanoyl-CoA  (cytoplasm)
   Genes: G_KXJ66167__46__1 or G_KXJ64320__46__1 or G_KXJ64174__46__1 or G_KXJ64174__46__1 or G_KXJ66718__46__1 or G_KXJ62818__46__1

34. Acetyl-CoA C-acyltransferase (decanoyl-CoA) (r), EC 2.3.1.9
   Acetyl-CoA + Decanoyl-CoA (n-C10:0CoA) ⇌ 3-Oxododecanoyl-CoA + CoA  (cytoplasm)
   Genes: G_KXJ64608__46__1

35. 3-hydroxyacyl-CoA dehydrogenase (3-oxododecanoyl-CoA), EC 1.1.1.35, 1.1.1.211
   H+ + 3-Oxododecanoyl-CoA + NADH ⇌ NAD+ + (S)-3-Hydroxydodecanoyl-CoA  (cytoplasm)
   Genes: G_KXJ66167__46__1 or G_KXJ64320__46__1 or G_KXJ64174__46__1 or G_KXJ64174__46__1 or G_KXJ66718__46__1 or G_KXJ62818__46__1

36. Acetyl-CoA C-acyltransferase (dodecanoyl-CoA) (r), EC 2.3.1.9, 2.3.1.16
   Acetyl-CoA + Dodecanoyl-CoA (n-C12:0CoA) ⇌ 3-Oxotetradecanoyl-CoA + CoA  (cytoplasm)
   Genes: G_KXJ66535__46__1 or G_KXJ64175__46__1 or G_KXJ66715__46__1 or G_KXJ66719__46__1 or G_KXJ66645__46__1 or G_KXJ64608__46__1

37. 3-hydroxyacyl-CoA dehydrogenase (3-oxotetradecanoyl-CoA), EC 1.1.1.35, 1.1.1.211
   H+ + 3-Oxotetradecanoyl-CoA + NADH ⇌ NAD+ + (S)-3-Hydroxytetradecanoyl-CoA  (cytoplasm)
   Genes: G_KXJ66167__46__1 or G_KXJ64320__46__1 or G_KXJ64174__46__1 or G_KXJ64174__46__1 or G_KXJ66718__46__1 or G_KXJ62818__46__1

38. Acetyl-CoA C-acetyltransferase, EC 2.3.1.9
   2 Acetyl-CoA ⇌ Acetoacetyl-CoA + CoA  (cytoplasm)
   Genes: G_KXJ64608__46__1

39. 3-hydroxyacyl-CoA dehydrogenase (acetoacetyl-CoA), EC 1.1.1.35
   H+ + Acetoacetyl-CoA + NADH ⇌ (S)-3-Hydroxybutanoyl-CoA + NAD+  (cytoplasm)
   Genes: G_KXJ66167__46__1 or G_KXJ64320__46__1 or G_KXJ66718__46__1 or G_KXJ62818__46__1 or G_KXJ64174__46__1 or G_KXJ64597__46__1 or G_KXJ66716__46__1

40. 3-hydroxyacyl-CoA dehydratase (3-hydroxybutanoyl-CoA), EC 4.2.1.150, 4.2.1.17, 4.2.1.55
   (S)-3-Hydroxybutanoyl-CoA ⇌ H2O + Crotonoyl-CoA  (cytoplasm)
   Genes: G_KXJ66172__46__1 or G_KXJ66171__46__1 or G_KXJ66171__46__1 or G_KXJ63470__46__1 or G_KXJ63470__46__1 or G_KXJ63470__46__1 or G_KXJ65944__46__1 or G_KXJ65944__46__1 or G_KXJ64174__46__1 or G_KXJ65803__46__1 or G_KXJ65803__46__1 or G_KXJ66716__46__1 or G_KXJ66718__46__1 or G_KXJ62688__46__1

41. Acyl-CoA dehydrogenase (butanoyl-CoA)
   FADH2 + Crotonoyl-CoA → Butanoyl-CoA + FAD  (cytoplasm)
   Genes: G_KXJ63536__46__1

42. Acyl-CoA dehydrogenase (butanoyl-CoA), EC 1.3.99.3, 1.3.8.1, 1.3.99.-, 1.3.3.6, 1.3.8.7
   Butanoyl-CoA + FAD → FADH2 + Crotonoyl-CoA  (cytoplasm)
   Genes: G_KXJ63536__46__1

43. Acetyl-CoA:oxalate CoA-transferase
   Acetyl-CoA + Oxalate ⇌ Acetate + Oxalyl-CoA  (cytoplasm)
   Genes: G_KXJ66168__46__1

Subsystem: Membrane Lipid Metabolism